Arachidonic acid metabolism in Francisella cf. novicida (strain 3523)
Subsystem of Path2Models BMID000000142587, a genome-scale metabolic model of Francisella cf. novicida (strain 3523). It holds 3 reactions and 2 genes.
The model assigns no subsystems; reactions are grouped by the KEGG pathway of their KEGG reaction, so a group may be only a fragment of its pathway. Arrows are two-way because the pipeline did not curate directions.

1. Glutathione: 15-HPETE oxidoreductase (MNXR17089_i), EC 1.11.1.9
   15(S)-HPETE(1-) + 2 glutathione <-> glutathione disulfide(2-) + H2O + 15(S)-HETE(1-)  (intracellular)
   Genes: FN3523_0687

2. Glutathione: 5-HPETE oxidoreductase (MNXR60350_i), EC 1.11.1.9
   2 glutathione + 5(S)-HPTE <-> glutathione disulfide(2-) + H2O + 5-hydroxy-6E,8Z,11Z,14Z-icosatetraenoate  (intracellular)
   Genes: FN3523_0687

3. (5-Glutamyl)-peptide:amino-acid 5-glutamyltransferase (MNXR59551_i), EC 2.3.2.2
   H(+) + an L-amino acid + leukotriene C4 <-> 5-L-glutamyl amino acid + leukotriene D4  (intracellular)
   Genes: FN3523_1197

Genes: FN3523_0687, FN3523_1197